Cardiolipin Biosynthesis CL(a-13:0/i-12:0/i-21:0/a-25:0) (SMP0045531, PW046437)

Organism: Homo sapiens
Category: Disease

Summary:
Cardiolipin (CL) is an important component of the inner mitochondrial membrane where it constitutes about 20% of the total lipid composition. It is essential for the optimal function of numerous enzymes that are involved in mitochondrial energy metabolism. (Wikipedia) Cardiolipin biosynthesis occurs mainly in the mitochondria, but there also exists an alternative synthesis route for CDP-diacylglycerol that takes place in the endoplasmic reticulum. This second route may supplement this pathway. All membrane-localized enzymes are coloured dark green in the image. First, dihydroxyacetone phosphate (or glycerone phosphate) from glycolysis is used by the cytosolic enzyme glycerol-3-phosphate dehydrogenase [NAD(+)] to synthesize sn-glycerol 3-phosphate. Second, the mitochondrial outer membrane enzyme glycerol-3-phosphate acyltransferase esterifies an acyl-group to the sn-1 position of sn-glycerol 3-phosphate to form 1-acyl-sn-glycerol 3-phosphate (lysophosphatidic acid or LPA). Third, the enzyme 1-acyl-sn-glycerol-3-phosphate acyltransferase converts LPA into phosphatidic acid (PA or 1,2-diacyl-sn-glycerol 3-phosphate) by esterifying an acyl-group to the sn-2 position of the glycerol backbone. PA is then transferred to the inner mitochondrial membrane to continue cardiolipin synthesis. Fourth, magnesium-dependent phosphatidate cytidylyltransferase catalyzes the conversion of PA into CDP-diacylglycerol. Fifth, CDP-diacylglycerol--glycerol-3-phosphate 3-phosphatidyltransferase synthesizes phosphatidylglycerophosphate (PGP). Sixth, phosphatidylglycerophosphatase and protein-tyrosine phosphatase dephosphorylates PGP to form phosphatidylglycerol (PG). Last, cardiolipin synthase catalyzes the synthesis of cardiolipin by transferring a phosphatidyl group from a second CDP-diacylglycerol to PG. It requires a divalent metal cation cofactor. Newly synthesized cardiolipins undergo remodeling, a process carried out by the enzyme tafazzin. A mutated tafazzin gene disrupts this post-synthetic remodeling and causes Barth syndrome (BTHS), an X-linked human disease (PMID: 16973164). BTHS patients seem to lack acyl specificity and consequently, many potential cardiolipin species can exist (PMID: 16226238).

Proteins:
Phosphatidate cytidylyltransferase 2 (CDS2, O95674); Cardiolipin synthase (CRLS1, Q9UJA2); CDP-diacylglycerol--glycerol-3-phosphate 3-phosphatidyltransferase, mitochondrial (PGS1, Q32NB8); Glycerol-3-phosphate acyltransferase 1, mitochondrial (GPAM, Q9HCL2); Glycerol-3-phosphate dehydrogenase [NAD(+)], cytoplasmic (GPD1, P21695); Phosphatidylglycerophosphatase and protein-tyrosine phosphatase 1 (PTPMT1, Q8WUK0); 1-acyl-sn-glycerol-3-phosphate acyltransferase epsilon (AGPAT5, Q9NUQ2)

Metabolites:
Anteisotridecanoyl-CoA; CDP-DG(a-13:0/i-12:0); CDP-DG(i-21:0/a-25:0); CL(a-13:0/i-12:0/i-21:0/a-25:0); Coenzyme A; Cytidine monophosphate; Cytidine triphosphate; Dihydroxyacetone phosphate; Glycerol 3-phosphate; Hydrogen Ion; Isododecanoyl-CoA; LPA(a-13:0/0:0); NAD; NADH; PA(a-13:0/i-12:0); PG(a-13:0/i-12:0); PGP(a-13:0/i-12:0); Phosphate; Pyrophosphate; Water

Steps:
1. NADH + Dihydroxyacetone phosphate + Hydrogen Ion => NAD + Glycerol 3-phosphate; catalysed by Glycerol-3-phosphate dehydrogenase [NAD(+)], cytoplasmic (GPD1)
2. Anteisotridecanoyl-CoA + Glycerol 3-phosphate => Coenzyme A + LPA(a-13:0/0:0); catalysed by Glycerol-3-phosphate acyltransferase 1, mitochondrial (GPAM)
3. Isododecanoyl-CoA + LPA(a-13:0/0:0) => Coenzyme A + PA(a-13:0/i-12:0); catalysed by 1-acyl-sn-glycerol-3-phosphate acyltransferase epsilon (AGPAT5)
4. PA(a-13:0/i-12:0) + Cytidine triphosphate => CDP-DG(a-13:0/i-12:0) + Pyrophosphate; catalysed by Phosphatidate cytidylyltransferase 2 (CDS2); EC 2.7.7.41
5. CDP-DG(a-13:0/i-12:0) + Glycerol 3-phosphate => Cytidine monophosphate + PGP(a-13:0/i-12:0); catalysed by CDP-diacylglycerol--glycerol-3-phosphate 3-phosphatidyltransferase, mitochondrial (PGS1); EC 2.7.8.5
6. Water + PGP(a-13:0/i-12:0) => PG(a-13:0/i-12:0) + Phosphate; catalysed by Phosphatidylglycerophosphatase and protein-tyrosine phosphatase 1 (PTPMT1)
7. CDP-DG(i-21:0/a-25:0) + PG(a-13:0/i-12:0) => Cytidine monophosphate + CL(a-13:0/i-12:0/i-21:0/a-25:0); catalysed by Cardiolipin synthase (CRLS1)

Linked pathways:
Glycolysis via Dihydroxyacetone phosphate

References:
PMID 16678169, PMID 21173190, PMID 22409430, PMID 18238778, PMID 16460752, PMID 24549054, PMID 7772607, PMID 14702039, PMID 17974005